Pathway: Pentose and glucuronate interconversions - Yersinia pestis KIM10+ (biovar Mediaevalis)
KEGG pathway ypk00040
Organism: Yersinia pestis KIM10+ (biovar Mediaevalis) (Prokaryotes > Bacteria > Enterobacteria > Yersinia)
The steps and any description are KEGG's general ones. This genome's genes are matched to them by orthology.
Class: Metabolism > Carbohydrate metabolism

[Glucuronate degradation, glucuronate => pyruvate + glyceraldehyde-3P (module M00061, complete in this genome)]
1) D-Glucuronate <=> D-Fructuronate (R01482, EC 5.3.1.12). Catalysed by glucuronate isomerase: uxaC (y3600).
2) D-Fructuronate <=> D-Mannonate. D-Mannonate + NAD+ <=> D-Fructuronate + NADH + H+ (R02454, EC 1.1.1.57). Catalysed by fructuronate reductase: y2903.
3) D-Mannonate <=> 2-Dehydro-3-deoxy-D-gluconate. D-Mannonate <=> 2-Dehydro-3-deoxy-D-gluconate + H2O (R05606, EC 4.2.1.8). Catalysed by mannonate dehydratase: uxuA (y2902).
4) 2-Dehydro-3-deoxy-D-gluconate <=> 2-Dehydro-3-deoxy-6-phospho-D-gluconate. ATP + 2-Dehydro-3-deoxy-D-gluconate <=> ADP + 2-Dehydro-3-deoxy-6-phospho-D-gluconate (R01541, EC 2.7.1.45). Catalysed by 2-dehydro-3-deoxygluconokinase: kdgK (y3838).
5) 2-Dehydro-3-deoxy-6-phospho-D-gluconate <=> Pyruvate + D-Glyceraldehyde 3-phosphate. 2-Dehydro-3-deoxy-6-phospho-D-gluconate <=> D-Glyceraldehyde 3-phosphate + Pyruvate (R05605, EC 4.1.2.14). Catalysed by 2-dehydro-3-deoxyphosphogluconate aldolase / (4S)-4-hydroxy-2-oxoglutarate aldolase: eda (y2243).

[Galacturonate degradation, bacteria, galacturonate => pyruvate + glyceraldehyde-3P (module M00631, complete in this genome)]
1) D-Galacturonate <=> D-Tagaturonate (R01983, EC 5.3.1.12). Catalysed by glucuronate isomerase: uxaC.
2) D-Tagaturonate => D-Altronate. D-Altronate + NAD+ <=> D-Tagaturonate + NADH + H+ (R02555, EC 1.1.1.58). Catalysed by tagaturonate reductase: uxaB (y3599).
3) D-Altronate => 2-Dehydro-3-deoxy-D-gluconate. D-Altronate <=> 2-Dehydro-3-deoxy-D-gluconate + H2O (R01540, EC 4.2.1.7). Catalysed by altronate hydrolase: uxaA (y3598).
4) 2-Dehydro-3-deoxy-D-gluconate <=> 2-Dehydro-3-deoxy-6-phospho-D-gluconate. Reaction R01541 (kdgK), as in step 4 of module M00061.
5) 2-Dehydro-3-deoxy-6-phospho-D-gluconate <=> Pyruvate + D-Glyceraldehyde 3-phosphate. Reaction R05605 (eda), as in step 5 of module M00061.

[Further reactions]
  UDP-glucose <=> UDP-glucuronate. UDP-glucose + H2O + 2 NAD+ <=> UDP-glucuronate + 2 NADH + 2 H+ (R00286, EC 1.1.1.22). Catalysed by UDPglucose 6-dehydrogenase: y2147.
  D-Xylulose <=> D-Xylulose 5-phosphate. ATP + D-Xylulose <=> ADP + D-Xylulose 5-phosphate (R01639, EC 2.7.1.17). Catalysed by xylulokinase: y2893, xylB (y4058).
  Pectin => Pectate. Pectin + n H2O <=> n Methanol + Pectate (R02362, EC 3.1.1.11). Catalysed by pectinesterase: y3757.
  D-Glucose 1-phosphate => UDP-glucose. UTP + D-Glucose 1-phosphate <=> Diphosphate + UDP-glucose (R00289, EC 2.7.7.9). Catalysed by UTP--glucose-1-phosphate uridylyltransferase: galF (y2630), galU (y2631).
  3-Dehydro-L-gulonate => 3-Dehydro-L-gulonate 6-phosphate. 3-Dehydro-L-gulonate + ATP <=> 3-Dehydro-L-gulonate 6-phosphate + ADP (R07127, EC 2.7.1.53). Catalysed by L-xylulokinase: lyxK (y0855).
  L-Xylulose <=> L-Xylulose 5-phosphate. ATP + L-Xylulose <=> ADP + L-Xylulose 5-phosphate (R01901, EC 2.7.1.53). Catalysed by L-xylulokinase: lyxK.
  L-Xylulose <=> L-Xylulose 1-phosphate. ATP + L-Xylulose <=> ADP + L-Xylulose 1-phosphate (R01902, EC 2.7.1.5). Catalysed by rhamnulokinase: rhaB (y0587).
  L-Xylulose 1-phosphate <=> Glycerone phosphate + Glycolaldehyde (R01785, EC 4.1.2.19). Catalysed by rhamnulose-1-phosphate aldolase: rhaD (y0585).
  D-Xylose <=> D-Xylulose (R01432, EC 5.3.1.5). Catalysed by xylose isomerase: xylA (y4057).
  D-Xylulose <=> D-Lyxose (R01898, EC 5.3.1.15). Catalysed by D-lyxose ketol-isomerase: y3868.
  Pectate => 4-(4-Deoxy-alpha-D-gluc-4-enuronosyl)-D-galacturonate. Pectate <=> 4-(4-Deoxy-alpha-D-gluc-4-enuronosyl)-D-galacturonate + Pectate (R02361, EC 4.2.2.2, 4.2.2.9). Catalysed by pectate lyase: y3834; pectate disaccharide-lyase: y1885.
  4-(4-Deoxy-alpha-D-gluc-4-enuronosyl)-D-galacturonate => 5-Dehydro-4-deoxy-D-glucuronate. 4-(4-Deoxy-alpha-D-gluc-4-enuronosyl)-D-galacturonate <=> 2 5-Dehydro-4-deoxy-D-glucuronate (R04382, EC 4.2.2.6). Catalysed by oligogalacturonide lyase: ogl (y1875).
  5-Dehydro-4-deoxy-D-glucuronate <=> (4S)-4,6-Dihydroxy-2,5-dioxohexanoate (R04383, EC 5.3.1.17). Catalysed by 4-deoxy-L-threo-5-hexosulose-uronate ketol-isomerase: kduI (y1887).
  Digalacturonate => 4-Deoxy-L-threo-hex-4-enopyranuronate. Digalacturonate <=> 4-Deoxy-L-threo-hex-4-enopyranuronate + D-Galacturonate (R13198, EC 4.2.2.6). Catalysed by oligogalacturonide lyase: ogl.
  4-Deoxy-L-threo-hex-4-enopyranuronate <=> 5-Dehydro-4-deoxy-D-glucuronate (R13196, EC 4.2.99.25). Catalysed by unsaturated pyranuronate lyase: kdgF (y1888).
  2-Dehydro-3-deoxy-D-gluconate <=> (4S)-4,6-Dihydroxy-2,5-dioxohexanoate. 2-Dehydro-3-deoxy-D-gluconate + NAD+ <=> (4S)-4,6-Dihydroxy-2,5-dioxohexanoate + NADH + H+ (R01542, EC 1.1.1.127). Catalysed by 2-dehydro-3-deoxy-D-gluconate 5-dehydrogenase: kduD (y1886), kduD (y3224).
  D-Ribulose 5-phosphate <=> D-Xylulose 5-phosphate (R01529, EC 5.1.3.1). Catalysed by ribulose-phosphate 3-epimerase: rpe (y3938).
  D-Ribulose <=> D-Ribulose 5-phosphate. ATP + D-Ribulose <=> ADP + D-Ribulose 5-phosphate (R01526, EC 2.7.1.16, 2.7.1.47). Catalysed by L-ribulokinase: araB (y2095); D-ribulokinase: y0231.
  L-Arabinose <=> L-Ribulose (R01761, EC 5.3.1.4). Catalysed by L-arabinose isomerase: araA (y2094).
  L-Ribulose <=> L-Ribulose 5-phosphate. ATP + L-Ribulose <=> ADP + L-Ribulose 5-phosphate (R02439, EC 2.7.1.16). Catalysed by L-ribulokinase: araB.
  L-Ribulose 5-phosphate <=> L-Xylulose 5-phosphate (R03244, EC 5.1.3.22). Catalysed by L-ribulose-5-phosphate 3-epimerase: sgbU (y0856).
  L-Ribulose 5-phosphate <=> D-Xylulose 5-phosphate (R05850, EC 5.1.3.4). Catalysed by L-ribulose-5-phosphate 4-epimerase: araD (y0863), araD (y2072).
  D-Arabitol <=> D-Xylulose. D-Arabitol + NAD+ <=> D-Xylulose + NADH + H+ (R05604, EC 1.1.1.11). Catalysed by D-arabinitol 4-dehydrogenase: y2008.

[Modules complete in this genome]
  Glucuronate degradation, glucuronate => pyruvate + glyceraldehyde-3P (M00061)
  Galacturonate degradation, bacteria, galacturonate => pyruvate + glyceraldehyde-3P (M00631)
